Citrate cycle (TCA cycle) in Sinorhizobium meliloti 1021
Subsystem of Sinorhizobium_meliloti_1021_SEED_model (diCenzo-GC/S_meliloti_TnSeq_redundancy), a genome-scale metabolic model of Sinorhizobium meliloti 1021. It holds 12 reactions and 10 genes.
The model file names no subsystems; reactions are grouped by the subsystem or pathway that their identifiers have in BiGG, VMH, KEGG or MetaCyc, so a group may be only a fragment of its pathway.

1. Isocitrate:NADP+ oxidoreductase (decarboxylating), EC 1.1.1.42
   NADP + Isocitrate <-> H+ + Oxalosuccinate + NADPH  (cytosol_0)
   Genes: smc00480

2. Oxalosuccinate:NADP+ oxidoreductase (decarboxylating), EC 1.1.1.42
   H+ + Oxalosuccinate -> CO2 + 2-Oxoglutarate  (cytosol_0)
   Genes: smc00480

3. 2-Oxoglutarate:Thiamin diphosphate 2-oxidoreductase(decarboxylating, EC 1.2.4.2
   H+ + 2-Oxoglutarate + TPP -> 3-Carboxy-1-hydroxypropyl-ThPP + CO2  (cytosol_0)
   Genes: smc02482

4. 3-Carboxy-1-hydroxypropyl-ThPP:lipoamde, EC 1.2.4.2
   Lipoamide + 3-Carboxy-1-hydroxypropyl-ThPP -> S-Succinyldihydrolipoamide + TPP  (cytosol_0)
   Genes: smc02482

5. succinyl-CoA:enzyme N6-(dihydrolipoyl)lysine S-succinyltransferase, EC 2.3.1.61
   Dihydrolipoamide + Succinyl-CoA <-> S-Succinyldihydrolipoamide + CoA  (cytosol_0)
   Genes: smc02483 and smc02482

6. (S)-malate:NAD+ oxidoreductase, EC 1.1.1.37
   L-Malate + NAD <-> H+ + Oxaloacetate + NADH  (cytosol_0)
   Genes: smc02479

7. Citrate oxaloacetate-lyase ((pro-3S)-CH2COO- -> acetyl-CoA), EC 2.3.3.1
   Oxaloacetate + H2O + Acetyl-CoA -> Citrate + H+ + CoA  (cytosol_0)
   Genes: smc02087

8. citrate hydro-lyase, EC 4.2.1.3
   Citrate <-> cis-Aconitate + H2O  (cytosol_0)
   Genes: smc03846

9. isocitrate hydro-lyase, EC 4.2.1.3
   Isocitrate <-> cis-Aconitate + H2O  (cytosol_0)
   Genes: smc03846

10. Pyruvate:carbon-dioxide ligase (ADP-forming), EC 6.4.1.1
   ATP + Pyruvate + H2CO3 <-> H+ + Oxaloacetate + Phosphate + ADP  (cytosol_0)
   Genes: smc03895

11. (S)-Malate hydro-lyase, EC 4.2.1.2
   L-Malate <-> H2O + Fumarate  (cytosol_0)
   Genes: smc00149

12. Succinate:CoA ligase (ADP-forming), EC 6.2.1.4
   Succinate + ATP + CoA <-> Succinyl-CoA + Phosphate + ADP  (cytosol_0)
   Genes: smc02480 and smc02481